One subsystem of GCA_023347275.1 (dienerlab/2026_strain_course), a genome-scale metabolic model of an organism or community that the file does not name: 75 reactions and 3 genes.

1. Dodecanoyl-[acyl-carrier protein]:malonyl-CoA C-acyltransferase(decarboxylating, oxoacyl- and enoyl-reducing), EC 1.3.1.9
   H+ + NADH + (2E)-Dodecenoyl-[acp] => NAD + Dodecanoyl-ACP  (cytosol)
   Genes: CP094468_1_1839

2. dodecanoyl-[acyl-carrier-protein]:malonyl-[acyl-carrier-protein] C-acyltransferase (decarboxylating), EC 2.3.1.179, 2.3.1.41
   H+ + Dodecanoyl-ACP + Malonyl-acyl-carrierprotein- => CO2 + 3-oxotetradecanoyl-acp + ACP  (cytosol)
   Genes: CP094468_1_1835 or CP094468_1_1840

3. (3R)-3-Hydroxytetradecanoyl-[acyl-carrier-protein]:NADP+ oxidoreductase, EC 1.1.1.100
   NADP + HMA <=> H+ + NADPH + 3-oxotetradecanoyl-acp  (cytosol)

4. (3R)-3-Hydroxybutanoyl-[acyl-carrier-protein] hydro-lyase, EC 4.2.1.59
   (R)-3-Hydroxybutanoyl-[acyl-carrier protein] => H2O + But-2-enoyl-[acyl-carrier protein]  (cytosol)

5. Butyryl-[acyl-carrier protein]:malonyl-CoA C-acyltransferase(decarboxylating, oxoacyl- and enoyl-reducing), EC 1.3.1.9
   H+ + NADH + But-2-enoyl-[acyl-carrier protein] => NAD + Butyryl-ACP  (cytosol)
   Genes: CP094468_1_1839

6. butyryl-[acyl-carrier protein]:malonyl-[acyl-carrier-protein] C-acyltransferase (decarboxylating), EC 2.3.1.179, 2.3.1.41
   H+ + Butyryl-ACP + Malonyl-acyl-carrierprotein- => CO2 + 3-Oxohexanoyl-[acp] + ACP  (cytosol)
   Genes: CP094468_1_1835 or CP094468_1_1840

7. (3R)-3-Hydroxyhexanoyl-[acyl-carrier-protein]:NADP+ oxidoreductase, EC 1.1.1.100
   NADP + D-3-Hydroxyhexanoyl-[acp] <=> H+ + NADPH + 3-Oxohexanoyl-[acp]  (cytosol)

8. 3-hydroxyacyl-[acyl-carrier-protein] dehydratase (n-C4:0), EC 4.2.1.59
   (R)-3-Hydroxyacyl-[acyl-carrier protein] <=> H2O + But-2-enoyl-[acyl-carrier protein]  (cytosol)

9. (3R)-3-Hydroxybutanoyl-[acyl-carrier-protein] hydro-lyase, EC 4.2.1.59
   D-3-Hydroxyhexanoyl-[acp] <=> H2O + (2E)-Hexenoyl-[acp]  (cytosol)

10. Hexanoyl-[acyl-carrier protein]:malonyl-CoA C-acyltransferase(decarboxylating, oxoacyl- and enoyl-reducing), EC 1.3.1.9
   H+ + NADH + (2E)-Hexenoyl-[acp] => NAD + Hexanoyl-ACP  (cytosol)
   Genes: CP094468_1_1839

11. hexanoyl-[acyl-carrier protein]:malonyl-[acyl-carrier-protein] C-acyltransferase (decarboxylating), EC 2.3.1.179, 2.3.1.41
   H+ + Hexanoyl-ACP + Malonyl-acyl-carrierprotein- => CO2 + 3-oxooctanoyl-acp + ACP  (cytosol)
   Genes: CP094468_1_1835 or CP094468_1_1840

12. (3R)-3-Hydroxyoctanoyl-[acyl-carrier-protein]:NADP+ oxidoreductase, EC 1.1.1.100
   NADP + (R)-3-Hydroxyoctanoyl-[acyl-carrier protein] <=> H+ + NADPH + 3-oxooctanoyl-acp  (cytosol)

13. (3R)-3-Hydroxypalmitoyl-[acyl-carrier-protein] hydro-lyase, EC 4.2.1.59
   R-3-hydroxypalmitoyl-acyl-carrierprotein- <=> H2O + (2E)-Hexadecenoyl-[acp]  (cytosol)

14. Hexadecanoyl-[acyl-carrier protein]:malonyl-CoA C-acyltransferase(decarboxylating, oxoacyl- and enoyl-reducing), EC 1.3.1.9
   H+ + NADH + (2E)-Hexadecenoyl-[acp] => NAD + hexadecanoyl-acp  (cytosol)
   Genes: CP094468_1_1839

15. trans hexadecenoyl-[acp] reductase, EC 1.3.1.9
   H+ + NADH + (2E)-Hexadecenoyl-[acp] => NAD + Palmitoyl-ACP  (cytosol)
   Genes: CP094468_1_1839

16. 3-oxoacyl-[acyl-carrier-protein] synthase (n-C18:0), EC 2.3.1.179, 2.3.1.41
   H+ + Malonyl-acyl-carrierprotein- + Palmitoyl-ACP => CO2 + ACP + 3-Oxooctadecanoyl-[acyl-carrier protein]  (cytosol)
   Genes: CP094468_1_1835

17. 3-oxoacyl-[acyl-carrier-protein] reductase (n-C18:0), EC 1.1.1.100
   H+ + NADPH + 3-Oxooctadecanoyl-[acyl-carrier protein] <=> NADP + R-3-Hydroxyoctadecanoyl-acyl-carrierprotein-  (cytosol)

18. 3-hydroxyacyl-[acyl-carrier-protein] dehydratase (n-C18:0), EC 4.2.1.59
   R-3-Hydroxyoctadecanoyl-acyl-carrierprotein- => H2O + trans-octadec-2-enoyl-[acyl-carrier protein]  (cytosol)

19. (3R)-3-Hydroxybutanoyl-[acyl-carrier-protein] hydro-lyase, EC 4.2.1.59
   (R)-3-Hydroxyoctanoyl-[acyl-carrier protein] => H2O + (2E)-Octenoyl-[acp]  (cytosol)

20. Octanoyl-[acyl-carrier protein]:malonyl-CoA C-acyltransferase(decarboxylating, oxoacyl- and enoyl-reducing), EC 1.3.1.9
   H+ + NADH + (2E)-Octenoyl-[acp] => NAD + Octanoyl-ACP  (cytosol)
   Genes: CP094468_1_1839

21. Octanoyl-[acyl-carrier protein]:malonyl-[acyl-carrier-protein] C-acyltransferase (decarboxylating), EC 2.3.1.179, 2.3.1.41
   H+ + Octanoyl-ACP + Malonyl-acyl-carrierprotein- => CO2 + 3-oxodecanoyl-acp + ACP  (cytosol)
   Genes: CP094468_1_1835 or CP094468_1_1840

22. (3R)-3-Hydroxydecanoyl-[acyl-carrier-protein]:NADP+ oxidoreductase, EC 1.1.1.100
   H+ + NADPH + 3-oxodecanoyl-acp => NADP + (R)-3-Hydroxydecanoyl-[acyl-carrier protein]  (cytosol)

23. (3R)-3-Hydroxybutanoyl-[acyl-carrier-protein] hydro-lyase, EC 4.2.1.59
   (R)-3-Hydroxydecanoyl-[acyl-carrier protein] <=> H2O + (2E)-Decenoyl-[acp]  (cytosol)

24. Decanoyl-[acyl-carrier protein]:malonyl-CoA C-acyltransferase(decarboxylating, oxoacyl- and enoyl-reducing), EC 1.3.1.9
   H+ + NADH + (2E)-Decenoyl-[acp] => NAD + Decanoyl-ACP  (cytosol)
   Genes: CP094468_1_1839

25. Decanoyl-[acyl-carrier protein]:malonyl-[acyl-carrier-protein] C-acyltransferase (decarboxylating), EC 2.3.1.179, 2.3.1.41
   H+ + Decanoyl-ACP + Malonyl-acyl-carrierprotein- => CO2 + 3-oxododecanoyl-acp + ACP  (cytosol)
   Genes: CP094468_1_1835 or CP094468_1_1840

26. (3R)-3-Hydroxydodecanoyl-[acyl-carrier-protein]:NADP+ oxidoreductase, EC 1.1.1.100
   NADP + D-3-Hydroxydodecanoyl-[acp] <=> H+ + NADPH + 3-oxododecanoyl-acp  (cytosol)

27. (3R)-3-Hydroxypalmitoyl-[acyl-carrier-protein] hydro-lyase, EC 4.2.1.59
   HMA <=> H2O + (2E)-Tetradecenoyl-[acp]  (cytosol)

28. Tetradecanoyl-[acyl-carrier protein]:malonyl-CoA C-acyltransferase(decarboxylating, oxoacyl- and enoyl-reducing), EC 1.3.1.9
   H+ + NADH + (2E)-Tetradecenoyl-[acp] => NAD + Myristoyl-ACP  (cytosol)
   Genes: CP094468_1_1839

29. Tetradecanoyl-[acyl-carrier protein]:malonyl-[acyl-carrier-protein] C-acyltransferase (decarboxylating), EC 2.3.1.179, 2.3.1.41
   H+ + Myristoyl-ACP + Malonyl-acyl-carrierprotein- => CO2 + 3-oxohexadecanoyl-acp + ACP  (cytosol)
   Genes: CP094468_1_1835 or CP094468_1_1840

30. (3R)-3-Hydroxypalmitoyl-[acyl-carrier-protein]:NADP+ oxidoreductase, EC 1.1.1.100
   NADP + R-3-hydroxypalmitoyl-acyl-carrierprotein- <=> H+ + NADPH + 3-oxohexadecanoyl-acp  (cytosol)

31. (3R)-3-Hydroxybutanoyl-[acyl-carrier protein]:NADP+ oxidoreductase, EC 1.1.1.100
   NADP + (R)-3-Hydroxybutanoyl-[acyl-carrier protein] <=> H+ + NADPH + Acetoacetyl-ACP  (cytosol)

32. Acyl-[acyl-carrier-protein]:malonyl-[acyl-carrier-protein] C-acyltransferase (decarboxylating), EC 2.3.1.179, 2.3.1.41
   H+ + Malonyl-acyl-carrierprotein- + Acetyl-ACP => CO2 + Acetoacetyl-ACP + ACP  (cytosol)
   Genes: CP094468_1_1835 or CP094468_1_1840

33. 4-methyl-3-oxo-hexanoyl-ACP:NADP+ oxidoreductase, EC 1.1.1.100
   H+ + NADPH + 4-methyl-3-oxo-hexanoyl-ACP <=> NADP + 4-methyl-3-hydroxy-hexanoyl-ACP  (cytosol)

34. 6-methyl-3-oxo-octanoyl-ACP:NADP+ oxidoreductase, EC 1.1.1.100
   H+ + NADPH + 6-methyl-3-oxo-octanoyl-ACP <=> NADP + 6-methyl-3-hydroxy-octanoyl-ACP  (cytosol)

35. 8-methyl-3-oxo-decanoyl-ACP:NADP+ oxidoreductase, EC 1.1.1.100
   H+ + NADPH + 8-methyl-3-oxo-decanoyl-ACP <=> NADP + 8-methyl-3-hydroxy-decanoyl-ACP  (cytosol)

36. 10-methyl-3-oxo-dodecanoyl-ACP:NADP+ oxidoreductase, EC 1.1.1.100
   H+ + NADPH + 10-methyl-3-oxo-dodecanoyl-ACP <=> NADP + 10-methyl-3-hydroxy-dodecanoyl-ACP  (cytosol)

37. 12-methyl-3-oxo-tetra-decanoyl-ACP:NADP+ oxidoreductase, EC 1.1.1.100
   H+ + NADPH + 12-methyl-3-oxo-tetra-decanoyl-ACP <=> NADP + 12-methyl-3-hydroxy-tetra-decanoyl-ACP  (cytosol)

38. 14-methyl-3-oxo-hexa-decanoyl-ACP:NADP+ oxidoreductase, EC 1.1.1.100
   H+ + NADPH + 14-methyl-3-oxo-hexa-decanoyl-ACP <=> NADP + 14-methyl-3-hydroxy-hexa-decanoyl-ACP  (cytosol)

39. 5-methyl-3-oxo-hexanoyl-ACP:NADP+ oxidoreductase, EC 1.1.1.100
   H+ + NADPH + 5-methyl-3-oxo-hexanoyl-ACP <=> NADP + 5-methyl-3-hydroxy-hexanoyl-ACP  (cytosol)

40. 7-methyl-3-oxo-octanoyl-ACP:NADP+ oxidoreductase, EC 1.1.1.100
   H+ + NADPH + 7-methyl-3-oxo-octanoyl-ACP <=> NADP + 7-methyl-3-hydroxy-octanoyl-ACP  (cytosol)

41. 9-methyl-3-oxo-decanoyl-ACP:NADP+ oxidoreductase, EC 1.1.1.100
   H+ + NADPH + 9-methyl-3-oxo-decanoyl-ACP <=> NADP + 9-methyl-3-hydroxy-decanoyl-ACP  (cytosol)

42. 11-methyl-3-oxo-dodecanoyl-ACP:NADP+ oxidoreductase, EC 1.1.1.100
   H+ + NADPH + 11-methyl-3-oxo-dodecanoyl-ACP <=> NADP + 11-methyl-3-hydroxy-dodecanoyl-ACP  (cytosol)

43. 13-methyl-3-oxo-tetra-decanoyl-ACP:NADP+ oxidoreductase, EC 1.1.1.100
   H+ + NADPH + 13-methyl-3-oxo-tetra-decanoyl-ACP <=> NADP + 13-methyl-3-hydroxy-tetra-decanoyl-ACP  (cytosol)

44. 15-methyl-3-oxo-hexa-decanoyl-ACP:NADP+ oxidoreductase, EC 1.1.1.100
   H+ + NADPH + 15-methyl-3-oxo-hexa-decanoyl-ACP <=> NADP + 15-methyl-3-hydroxy-hexa-decanoyl-ACP  (cytosol)

45. 4-methyl-3-oxo-pentanoyl-ACP:NADP+ oxidoreductase, EC 1.1.1.100
   H+ + NADPH + 4-methyl-3-oxo-pentanoyl-ACP <=> NADP + 4-methyl-3-hydroxy-pentanoyl-ACP  (cytosol)

46. 6-methyl-3-oxo-heptanoyl-ACP:NADP+ oxidoreductase, EC 1.1.1.100
   H+ + NADPH + 6-methyl-3-oxo-heptanoyl-ACP <=> NADP + 6-methyl-3-hydroxy-heptanoyl-ACP  (cytosol)

47. 8-methyl-3-oxo-nonanoyl-ACP:NADP+ oxidoreductase, EC 1.1.1.100
   H+ + NADPH + 8-methyl-3-oxo-nonanoyl-ACP <=> NADP + 8-methyl-3-hydroxy-nonanoyl-ACP  (cytosol)

48. 10-methyl-3-oxo-undecanoyl-ACP:NADP+ oxidoreductase, EC 1.1.1.100
   H+ + NADPH + 10-methyl-3-oxo-undecanoyl-ACP <=> NADP + 10-methyl-3-hydroxy-undecanoyl-ACP  (cytosol)

49. 12-methyl-3-oxo-tridecanoyl-ACP:NADP+ oxidoreductase, EC 1.1.1.100
   H+ + NADPH + 12-methyl-3-oxo-tridecanoyl-ACP <=> NADP + 12-methyl-3-hydroxy-tridecanoyl-ACP  (cytosol)

50. 14-methyl-3-oxo-pentadecanoyl-ACP:NADP+ oxidoreductase, EC 1.1.1.100
   H+ + NADPH + 14-methyl-3-oxo-pentadecanoyl-ACP <=> NADP + 14-methyl-3-hydroxy-pentadecanoyl-ACP  (cytosol)

51. 3-Hydroxyoctodecanoyl-ACP:NADP+ oxidoreductase, EC 1.1.1.100
   H+ + NADPH + 3-Oxooctodecanoyl-ACP <=> NADP + 3-Hydroxyoctodecanoyl-ACP  (cytosol)

52. acyl-[acyl-carrier-protein]:NAD+ oxidoreductase, EC 1.3.1.9
   H+ + NADH + trans-2,3-Dehydroacyl-[acyl-carrier protein] => NAD + Acyl-[acyl-carrier protein]  (cytosol)
   Genes: CP094468_1_1839

53. (3R)-3-Hydroxypalmitoyl-[acyl-carrier protein] hydro-lyase, EC 4.2.1.59
   R-3-hydroxypalmitoyl-acyl-carrierprotein- <=> H2O + 2-Hexadecenoyl-[acyl-carrier protein]  (cytosol)

54. rxn07579, EC 1.3.1.9
   H+ + NADH + (2E)-Octadecenoyl-[acp] => NAD + Stearoyl-[acyl-carrier protein]  (cytosol)
   Genes: CP094468_1_1839

55. 3-oxoacyl-[acyl-carrier-protein] synthase (n-C12:1), EC 2.3.1.179, 2.3.1.41
   H+ + Malonyl-acyl-carrierprotein- + cis-dec-3-enoyl-[acyl-carrier protein] => CO2 + ACP + 3-oxo-cis-dodec-5-enoyl-[acyl-carrier protein]  (cytosol)
   Genes: CP094468_1_1835

56. 3-oxoacyl-[acyl-carrier-protein] reductase (n-C12:1), EC 1.1.1.100
   H+ + NADPH + 3-oxo-cis-dodec-5-enoyl-[acyl-carrier protein] <=> NADP + (R)-3-hydroxy-cis-dodec-5-enoyl-[acyl-carrier protein]  (cytosol)

57. 3-hydroxyacyl-[acyl-carrier-protein] dehydratase (n-C12:1), EC 4.2.1.59
   (R)-3-hydroxy-cis-dodec-5-enoyl-[acyl-carrier protein] => H2O + trans-3-cis-5-dodecenoyl-[acyl-carrier protein]  (cytosol)

58. enoyl-[acyl-carrier-protein] reductase (NADH) (n-C12:1), EC 1.3.1.9
   H+ + NADH + trans-3-cis-5-dodecenoyl-[acyl-carrier protein] <=> NAD + cis-dodec-5-enoyl-[acyl-carrier protein]  (cytosol)
   Genes: CP094468_1_1839

59. 3-oxoacyl-[acyl-carrier-protein] synthase (n-C14:1), EC 2.3.1.179, 2.3.1.41
   H+ + Malonyl-acyl-carrierprotein- + cis-dodec-5-enoyl-[acyl-carrier protein] => CO2 + ACP + 3-oxo-cis-myristol-7-eoyl-[acyl-carrier protein]  (cytosol)
   Genes: CP094468_1_1835

60. 3-oxoacyl-[acyl-carrier-protein] reductase (n-C14:1), EC 1.1.1.100
   H+ + NADPH + 3-oxo-cis-myristol-7-eoyl-[acyl-carrier protein] <=> NADP + (R)-3-hydroxy-cis-myristol-7-eoyl-[acyl-carrier protein]  (cytosol)

61. 3-hydroxyacyl-[acyl-carrier-protein] dehydratase (n-C14:1), EC 4.2.1.59
   (R)-3-hydroxy-cis-myristol-7-eoyl-[acyl-carrier protein] => H2O + trans-3-cis-7-myristoleoyl-[acyl-carrier protein]  (cytosol)

62. enoyl-[acyl-carrier-protein] reductase (NADH) (n-C14:1), EC 1.3.1.9
   H+ + NADH + trans-3-cis-7-myristoleoyl-[acyl-carrier protein] <=> NAD + Tetradecenoyl-ACP  (cytosol)
   Genes: CP094468_1_1839

63. 3-oxoacyl-[acyl-carrier-protein] synthase (n-C16:1), EC 2.3.1.179, 2.3.1.41
   H+ + Malonyl-acyl-carrierprotein- + Tetradecenoyl-ACP => CO2 + ACP + 3-oxo-cis-palm-9-eoyl-[acyl-carrier protein]  (cytosol)
   Genes: CP094468_1_1835

64. 3-oxoacyl-[acyl-carrier-protein] reductase (n-C16:1), EC 1.1.1.100
   H+ + NADPH + 3-oxo-cis-palm-9-eoyl-[acyl-carrier protein] <=> NADP + (R)-3-hydroxy-cis-palm-9-eoyl-[acyl-carrier protein]  (cytosol)

65. 3-hydroxyacyl-[acyl-carrier-protein] dehydratase (n-C16:1), EC 4.2.1.59
   (R)-3-hydroxy-cis-palm-9-eoyl-[acyl-carrier protein] => H2O + trans-3-cis-9-palmitoleoyl-[acyl-carrier protein]  (cytosol)

66. enoyl-[acyl-carrier-protein] reductase (NADH) (n-C16:1), EC 1.3.1.9
   H+ + NADH + trans-3-cis-9-palmitoleoyl-[acyl-carrier protein] <=> NAD + Hexadecenoyl-ACP  (cytosol)
   Genes: CP094468_1_1839

67. 3-oxoacyl-[acyl-carrier-protein] synthase (n-C18:1), EC 2.3.1.179, 2.3.1.41
   H+ + Malonyl-acyl-carrierprotein- + Hexadecenoyl-ACP => CO2 + ACP + 3-oxo-cis-vacc-11-enoyl-[acyl-carrier protein]  (cytosol)
   Genes: CP094468_1_1835

68. 3-oxoacyl-[acyl-carrier-protein] reductase (n-C18:1), EC 1.1.1.100
   H+ + NADPH + 3-oxo-cis-vacc-11-enoyl-[acyl-carrier protein] <=> NADP + (R)-3-hydroxy-cis-vacc-11-enoyl-[acyl-carrier protein]  (cytosol)

69. 3-hydroxyacyl-[acyl-carrier-protein] dehydratase (n-C18:1), EC 4.2.1.59
   (R)-3-hydroxy-cis-vacc-11-enoyl-[acyl-carrier protein] => H2O + trans-3-cis-11-vacceoyl-[acyl-carrier protein]  (cytosol)

70. enoyl-[acyl-carrier-protein] reductase (NADH) (n-C18:1), EC 1.3.1.9
   H+ + NADH + trans-3-cis-11-vacceoyl-[acyl-carrier protein] <=> NAD + Octadecenoyl-ACP  (cytosol)
   Genes: CP094468_1_1839

71. b-ketoacyl synthetase (Iso-C14:0), EC 2.3.1.179, 2.3.1.41
   12 H+ + 8 NADPH + 4 Malonyl-acyl-carrierprotein- + Iso-C6:0 ACP => 4 H2O + 4 CO2 + 8 NADP + 4 ACP + Iso-C14:0 ACP  (cytosol)
   Genes: CP094468_1_1835

72. b-ketoacyl synthetase (Iso-C15:0), EC 2.3.1.179, 2.3.1.41
   12 H+ + 8 NADPH + 4 Malonyl-acyl-carrierprotein- + Iso-C7:0 ACP => 4 H2O + 4 CO2 + 8 NADP + 4 ACP + iso-C15:0 ACP  (cytosol)
   Genes: CP094468_1_1835

73. b-ketoacyl synthetase (C15:0), EC 2.3.1.179, 2.3.1.41
   15 H+ + 10 NADPH + 5 Malonyl-acyl-carrierprotein- + Fatty Acid (n-C5:0 ACP) => 5 H2O + 5 CO2 + 10 NADP + 5 ACP + pentadecanoyl-ACP (n-C15:0ACP)  (cytosol)
   Genes: CP094468_1_1835

74. b-ketoacyl synthetase (Iso-C16:0), EC 2.3.1.179, 2.3.1.41
   15 H+ + 10 NADPH + 5 Malonyl-acyl-carrierprotein- + Iso-C6:0 ACP => 5 H2O + 5 CO2 + 10 NADP + 5 ACP + Iso-C16:0 ACP  (cytosol)
   Genes: CP094468_1_1835

75. b-ketoacyl synthetase (C17:0), EC 2.3.1.179, 2.3.1.41
   18 H+ + 12 NADPH + 6 Malonyl-acyl-carrierprotein- + Fatty Acid (n-C5:0 ACP) => 6 H2O + 6 CO2 + 12 NADP + 6 ACP + heptadecanoyl-ACP (n-C17:0ACP)  (cytosol)
   Genes: CP094468_1_1835

Subsystem: 8-amino-7-oxononanoate biosynthesis I